# De Novo Triacylglycerol Biosynthesis TG(i-21:0/i-13:0/i-13:0) (SMP0041278, PW042182)

Organism: Homo sapiens
Category: Metabolite Pathway / Metabolic

## Summary
A triglyceride (TG, triacylglycerol, TAG, or triacylglyceride) is an ester derived from glycerol and three fatty acids. Triglycerides are the main constituents of body fat in humans and other animals, as well as vegetable fat. They are also present in the blood to enable the bidirectional transference of adipose fat and blood glucose from the liver, and are a major component of human skin oils. (Wikipedia) De novo biosynthesis of triglycerides is also known as the phosphatidic acid pathway, and it is mainly associated with the liver and adipose tissue. All membrane-localized enzymes are coloured dark green in the image. First, dihydroxyacetone phosphate (or glycerone phosphate) from glycolysis is used by the cytosolic enzyme glycerol-3-phosphate dehydrogenase [NAD(+)] to synthesize sn-glycerol 3-phosphate. Second, the mitochondrial outer membrane enzyme glycerol-3-phosphate acyltransferase esterifies an acyl-group to the sn-1 position of sn-glycerol 3-phosphate to form 1-acyl-sn-glycerol 3-phosphate (lysophosphatidic acid or LPA). The next three steps are localized to the endoplasmic reticulum membrane. The enzyme 1-acyl-sn-glycerol-3-phosphate acyltransferase converts LPA into phosphatidic acid (1,2-diacyl-sn-glycerol 3-phosphate) by esterifying an acyl-group to the sn-2 position of the glycerol backbone. Next, magnesium-dependent phosphatidate phosphatase catalyzes the conversion of phosphatidic acid into diacylglycerol. Last, the enzyme diacylglycerol O-acyltransferase synthesizes triacylglycerol from diacylglycerol and a fatty acyl-CoA.

## Steps
1. NADH + Dihydroxyacetone phosphate + Hydrogen Ion => NAD + Glycerol 3-phosphate; catalyst: Glycerol-3-phosphate dehydrogenase [NAD(+)], cytoplasmic (GPD1)
2. Isoheneicosanoyl-CoA + Glycerol 3-phosphate => Coenzyme A + LPA(i-21:0/0:0); catalyst: Glycerol-3-phosphate acyltransferase 1, mitochondrial (GPAM)
3. LPA(i-21:0/0:0) + Isotridecanoyl-CoA => Coenzyme A + PA(i-21:0/i-13:0); catalyst: 1-acyl-sn-glycerol-3-phosphate acyltransferase alpha (AGPAT1)
4. PA(i-21:0/i-13:0) + Water => DG(i-21:0/i-13:0/0:0) + Phosphate; catalyst: Phosphatidate phosphatase LPIN1 (LPIN1)
5. DG(i-21:0/i-13:0/0:0) + Isotridecanoyl-CoA => Coenzyme A + TG(i-21:0/i-13:0/i-13:0); catalyst: Diacylglycerol O-acyltransferase 1 (DGAT1)

## Linked pathways
Glycolysis via Dihydroxyacetone phosphate

## Proteins
Glycerol-3-phosphate acyltransferase 1, mitochondrial (GPAM, Q9HCL2); Glycerol-3-phosphate dehydrogenase [NAD(+)], cytoplasmic (GPD1, P21695); 1-acyl-sn-glycerol-3-phosphate acyltransferase alpha (AGPAT1, Q99943); Diacylglycerol O-acyltransferase 1 (DGAT1, O75907); Phosphatidate phosphatase LPIN1 (LPIN1, Q14693)

## Metabolites
Coenzyme A; DG(i-21:0/i-13:0/0:0); Dihydroxyacetone phosphate; Glycerol 3-phosphate; Hydrogen Ion; Isoheneicosanoyl-CoA; Isotridecanoyl-CoA; LPA(i-21:0/0:0); NAD; NADH; PA(i-21:0/i-13:0); Phosphate; TG(i-21:0/i-13:0/i-13:0); Water

## References
PMID 18238778, PMID 21873652, PMID 16214399, PMID 8944226, PMID 24549054, PMID 7772607, PMID 14702039, PMID 17974005